Protein processing in endoplasmic reticulum - Plasmodium falciparum HB3
KEGG pathway pfh04141
Organism: Plasmodium falciparum HB3 (Eukaryotes > Protists > Alveolates > Apicomplexans)
Projected from a reference pathway through KEGG orthologs, so not all of it need apply to this organism.
Class: Genetic Information Processing > Folding, sorting and degradation

Interactions and regulation (reference wiring, genes placed by orthology):
* PFHG_01016 [SEC13]/PFHG_03105 [SEC31] binds PFHG_04312 [SEC23]/PFHG_03276 [SEC24] and PFHG_01174 [SAR1].
* PFHG_04356 [ERO1L] activates PFHG_02765 [PDIA1]/PFHG_03031 [PDIA6].
* PFHG_02622 [NSFL1C] binds PFHG_01099 [VCP].
* PFHG_00914 [NPLOC4] binds PFHG_01099 [VCP] and PFHG_02980 [UFD1]/PFHG_04059 [UFD1].
* PFHG_00358 [EIF2AK3] activates PFHG_02173 [EIF2S1] by phosphorylation.

Genes:
* PFHG_02404: protein transport protein Sec61 subunit alpha [K10956]
* PFHG_04320: conserved hypothetical protein [K09481]
* PFHG_00818: protein transport protein SEC61 subunit gamma [K07342]
* PFHG_00291: conserved hypothetical protein [K12275]
* PFHG_03813: conserved hypothetical protein [K09540]
* PFHG_02185: hypothetical protein [K12668]
* PFHG_03677: conserved hypothetical protein [K12670]
* PFHG_04037: conserved hypothetical protein [K07151; EC 2.4.99.18]
* PFHG_04930: hypothetical protein [K09486]
* PFHG_01456: heat shock protein [K09490; EC 5.6.1.10]
* PFHG_01612: hypothetical protein similar to heat shock protein 90 [K09487]
* PFHG_01174: small GTP-binding protein sar1 [K07953; EC 3.6.5.-]
* PFHG_01016: conserved hypothetical protein [K14004]
* PFHG_03105: conserved hypothetical protein [K14005]
* PFHG_04312: transport protein [K14006]
* PFHG_03276: conserved hypothetical protein [K14007]
* PFHG_02765: hypothetical protein [K09580; EC 5.3.4.1]
* PFHG_03031: conserved hypothetical protein [K09584; EC 5.3.4.1]
* PFHG_04356: conserved hypothetical protein [K10950; EC 1.8.4.-]
* PFHG_00033: conserved hypothetical protein [K13989]
* PFHG_01315: conserved hypothetical protein [K13989]
* PFHG_02622: hypothetical protein [K14012]
* PFHG_01099: transitional endoplasmic reticulum ATPase [K13525]
* PFHG_00914: hypothetical protein [K14015]
* PFHG_02980: conserved hypothetical protein [K14016]
* PFHG_04059: conserved hypothetical protein [K14016]
* PFHG_05197: hypothetical protein [K03283]
* PFHG_02538: heat shock 70 kDa protein [K03283]
* PFHG_00289: conserved hypothetical protein [K09503]
* PFHG_03372: conserved hypothetical protein [K09518]
* PFHG_02572: heat shock protein 86 [K04079]
* PFHG_01982: hypothetical protein [K13993]
* PFHG_03771: conserved hypothetical protein [K10839]
* PFHG_01809: conserved hypothetical protein [K04523]
* PFHG_02915: conserved hypothetical protein [K11863; EC 3.4.22.-]
* PFHG_00358: conserved hypothetical protein [K08860; EC 2.7.11.1]
* PFHG_02173: eukaryotic translation initiation factor 2 subunit 1 [K03237]
* PFHG_04853: ubiquitin conjugating enzyme E2 [K10575; EC 2.3.2.23]
* PFHG_02288: conserved hypothetical protein [K10601; EC 2.3.2.27]
* PFHG_04826: conserved hypothetical protein [K09561; EC 2.3.2.27]
* PFHG_05122: predicted protein [K06689; EC 2.3.2.23]
* PFHG_00876: RING-box protein 1 [K03868; EC 2.3.2.32]
* PFHG_02564: conserved hypothetical protein [K03347]
* PFHG_04146: hypothetical protein [K03094]
